One subsystem of Human_S_4_DEF (opencobra/cobratoolbox), a genome-scale metabolic model of Homo sapiens: 45 reactions.

1. UDP-D-galactose:D-xylose galactosyltransferase, Golgi apparatus
   UDPgalactose + Xyl-L-Ser (protein) => H+ + Gal-Xyl-L-Ser (protein) + UDP  (Golgi apparatus)

2. UDP-D-galactose:galactosylxylose galactosyltransferase, Golgi apparatus, EC 2.4.1.134
   Gal-Xyl-L-Ser (protein) + UDPgalactose => H+ + (Gal)2-Xyl-L-Ser (protein) + UDP  (Golgi apparatus)

3. UDP-D-glucuronate:galactosylgalactosylxylose glucuronosyltransferase, Golgi apparatus
   (Gal)2-Xyl-L-Ser (protein) + UDP-D-glucuronate => cs,hs_linkage(g) + H+ + UDP  (Golgi apparatus)

4. UDPGal-chondroitin acetylgalactosaminyltransferase I, Golgi
   cs,hs_linkage(g) + UDP-N-acetyl-D-galactosamine => Chondroitin sulfate precursor (GalNAc-GlcA-(Gal)2-Xyl-L-Ser (protein)) + H+ + UDP  (Golgi apparatus)

5. Chondroitin 4-sulfotransferase, Golgi apparatus
   Chondroitin sulfate precursor (GalNAc-GlcA-(Gal)2-Xyl-L-Ser (protein)) + 2 3'-Phosphoadenylyl sulfate => cs_a,b,e_pre1(g) + 2 H+ + 2 Adenosine 3',5'-bisphosphate  (Golgi apparatus)

6. Chondroitin glucuronyltransferase II, Golgi apparatus
   cs_a,b,e_pre1(g) + UDP-D-glucuronate => cs_a,b_pre2(g) + H+ + UDP  (Golgi apparatus)

7. Uridine diphosphoacetylgalactosamine-chondroitin acetylgalactosaminyltransferase II, Golgi
   cs_a,b_pre2(g) + UDP-N-acetyl-D-glucosamine => cs_a,b_pre3(g) + H+ + UDP  (Golgi apparatus)

8. Chondroitin-glucuronate 5-epimerase
   cs_a,b_pre3(g) => Chondroitin sulfate B (IdoA2S-GalNAc4S), precursor 4  (Golgi apparatus)

9. Chondroitin 4-sulfotransferase, Golgi apparatus
   Chondroitin sulfate B (IdoA2S-GalNAc4S), precursor 4 + 3'-Phosphoadenylyl sulfate => Chondroitin sulfate B (IdoA2S-GalNAc4s), precursor 5 + H+ + Adenosine 3',5'-bisphosphate  (Golgi apparatus)

10. Uronyl 2-sulfotransferase, Golgi
   Chondroitin sulfate B (IdoA2S-GalNAc4s), precursor 5 + 3'-Phosphoadenylyl sulfate => Chondroitin sulfate B / dermatan sulfate (IdoA2S-GalNAc4S) proteoglycan + H+ + Adenosine 3',5'-bisphosphate  (Golgi apparatus)

11. Chondroitin 4-sulfotransferase, Golgi apparatus
   cs_a,b_pre3(g) + 3'-Phosphoadenylyl sulfate => Chondroitin sulfate A (GalNAc4S-GlcA) proteoglycan + H+ + Adenosine 3',5'-bisphosphate  (Golgi apparatus)

12. Chondroitin 6-sulfotransferase, Golgi apparatus
   cs_a,b,e_pre1(g) + 2 3'-Phosphoadenylyl sulfate => Chondroitin sulfate E (GalNAc4,6diS-GlcA), precursor 2 + 2 H+ + 2 Adenosine 3',5'-bisphosphate  (Golgi apparatus)

13. Chondroitin glucuronyltransferase II, Golgi apparatus
   Chondroitin sulfate E (GalNAc4,6diS-GlcA), precursor 2 + UDP-D-glucuronate => Chondroitin sulfate E (GalNAc4,6diS-GlcA), precursor 3 + H+ + UDP  (Golgi apparatus)

14. Uridine diphosphoacetylgalactosamine-chondroitin acetylgalactosaminyltransferase II, Golgi
   Chondroitin sulfate E (GalNAc4,6diS-GlcA), precursor 3 + UDP-N-acetyl-D-glucosamine => Chondroitin sulfate E (GalNAc4,6diS-GlcA), precursor 4 + H+ + UDP  (Golgi apparatus)

15. Chondroitin 4-sulfotransferase, Golgi apparatus
   Chondroitin sulfate E (GalNAc4,6diS-GlcA), precursor 4 + 3'-Phosphoadenylyl sulfate => Chondroitin sulfate E (GalNAc4,6diS-GlcA), precursor 5a + H+ + Adenosine 3',5'-bisphosphate  (Golgi apparatus)

16. Chondroitin 6-sulfotransferase, Golgi apparatus
   Chondroitin sulfate E (GalNAc4,6diS-GlcA), precursor 5a + 3'-Phosphoadenylyl sulfate => Chondroitin sulfate E (GalNAc4,6diS-GlcA) proteoglycan + H+ + Adenosine 3',5'-bisphosphate  (Golgi apparatus)

17. Chondroitin 6-sulfotransferase, Golgi apparatus
   Chondroitin sulfate E (GalNAc4,6diS-GlcA), precursor 4 + 3'-Phosphoadenylyl sulfate => Chondroitin sulfate E (GalNAc4,6diS-GlcA), precursor 5b + H+ + Adenosine 3',5'-bisphosphate  (Golgi apparatus)

18. Chondroitin 4-sulfotransferase, Golgi apparatus
   Chondroitin sulfate E (GalNAc4,6diS-GlcA), precursor 5b + 3'-Phosphoadenylyl sulfate => Chondroitin sulfate E (GalNAc4,6diS-GlcA) proteoglycan + H+ + Adenosine 3',5'-bisphosphate  (Golgi apparatus)

19. Chondroitin 6-sulfotransferase, Golgi apparatus
   Chondroitin sulfate precursor (GalNAc-GlcA-(Gal)2-Xyl-L-Ser (protein)) + 2 3'-Phosphoadenylyl sulfate => cs_c,d,e_pre1(g) + 2 H+ + 2 Adenosine 3',5'-bisphosphate  (Golgi apparatus)

20. Chondroitin glucuronyltransferase II, Golgi apparatus
   cs_c,d,e_pre1(g) + UDP-D-glucuronate => Chondroitin sulfate C (GalNAc6S-GlcA), precursor 2 + H+ + UDP  (Golgi apparatus)

21. Uridine diphosphoacetylgalactosamine-chondroitin acetylgalactosaminyltransferase II, Golgi
   Chondroitin sulfate C (GalNAc6S-GlcA), precursor 2 + UDP-N-acetyl-D-glucosamine => Chondroitin sulfate C (GalNAc6S-GlcA), precursor 3 + H+ + UDP  (Golgi apparatus)

22. Chondroitin 6-sulfotransferase, Golgi apparatus
   Chondroitin sulfate C (GalNAc6S-GlcA), precursor 3 + 3'-Phosphoadenylyl sulfate => Chondroitin sulfate C (GalNAc6S-GlcA) proteoglycan + H+ + Adenosine 3',5'-bisphosphate  (Golgi apparatus)

23. Chondroitin 2-sulfotransferase, Golgi
   cs_c,d,e_pre1(g) + 3'-Phosphoadenylyl sulfate => Chondroitin sulfate D (GlcNAc6S-GlcA2S) precursor 2 + H+ + Adenosine 3',5'-bisphosphate  (Golgi apparatus)

24. Chondroitin glucuronyltransferase II, Golgi apparatus
   Chondroitin sulfate D (GlcNAc6S-GlcA2S) precursor 2 + UDP-D-glucuronate => Chondroitin sulfate D (GlcNAc6S-GlcA2S), precursor 3 + H+ + UDP  (Golgi apparatus)

25. Uridine diphosphoacetylgalactosamine-chondroitin acetylgalactosaminyltransferase II, Golgi
   Chondroitin sulfate D (GlcNAc6S-GlcA2S), precursor 3 + UDP-N-acetyl-D-glucosamine => Chondroitin sulfate D (GlcNAc6S-GlcA2S), precursor 4 + H+ + UDP  (Golgi apparatus)

26. Chondroitin 6-sulfotransferase, Golgi apparatus
   Chondroitin sulfate D (GlcNAc6S-GlcA2S), precursor 4 + 3'-Phosphoadenylyl sulfate => Chondroitin sulfate D (GlcNAc6S-GlcA2S), precursor 5 + H+ + Adenosine 3',5'-bisphosphate  (Golgi apparatus)

27. Chondroitin 2-sulfotransferase, Golgi
   Chondroitin sulfate D (GlcNAc6S-GlcA2S), precursor 5 + 3'-Phosphoadenylyl sulfate => Chondroitin sulfate D (GlcNAc6S-GlcA2S) proteoglycan + H+ + Adenosine 3',5'-bisphosphate  (Golgi apparatus)

28. Chondroitin 4-sulfotransferase, Golgi apparatus
   cs_c,d,e_pre1(g) + 2 3'-Phosphoadenylyl sulfate => Chondroitin sulfate E (GalNAc4,6diS-GlcA), precursor 2 + 2 H+ + 2 Adenosine 3',5'-bisphosphate  (Golgi apparatus)

29. Alpha-N-acetylglucosaminyltransferase I, Golgi apparatus
   cs,hs_linkage(g) + UDP-N-acetyl-D-glucosamine => H+ + Heparan sulfate, precursor 1 + UDP  (Golgi apparatus)

30. Heparan glucuronyltransferase II
   Heparan sulfate, precursor 1 + UDP-D-glucuronate => H+ + Heparan sulfate, precursor 2 + UDP  (Golgi apparatus)

31. Alpha-N-acetylglucosaminyltransferase II
   Heparan sulfate, precursor 2 + UDP-N-acetyl-D-glucosamine => H+ + Heparan sulfate, precursor 3 + UDP  (Golgi apparatus)

32. Heparan glucuronyltransferase II
   Heparan sulfate, precursor 3 + UDP-D-glucuronate => H+ + Heparan sulfate, precursor 4 + UDP  (Golgi apparatus)

33. Alpha-N-acetylglucosaminyltransferase II
   Heparan sulfate, precursor 4 + UDP-N-acetyl-D-glucosamine => H+ + Heparan sulfate, precursor 5 + UDP  (Golgi apparatus)

34. Heparan glucuronyltransferase II
   Heparan sulfate, precursor 5 + UDP-D-glucuronate => H+ + Heparan sulfate, precursor 6 + UDP  (Golgi apparatus)

35. Alpha-N-acetylglucosaminyltransferase II
   Heparan sulfate, precursor 6 + UDP-N-acetyl-D-glucosamine => H+ + Heparan sulfate, precursor 7 + UDP  (Golgi apparatus)

36. Heparan glucuronyltransferase II
   Heparan sulfate, precursor 7 + UDP-D-glucuronate => H+ + Heparan sulfate, precursor 8 + UDP  (Golgi apparatus)

37. Alpha-N-acetylglucosaminyltransferase II
   Heparan sulfate, precursor 8 + UDP-N-acetyl-D-glucosamine => H+ + Heparan sulfate, precursor 9 + UDP  (Golgi apparatus)

38. GlcNAc N-deacetylase / N-sulfotransferase
   4 H2O + Heparan sulfate, precursor 9 + 4 3'-Phosphoadenylyl sulfate => 4 Acetate + 4 H+ + Heparan sulfate, precursor 10 + 4 Adenosine 3',5'-bisphosphate  (Golgi apparatus)

39. Heparosan-N-sulfate-glucuronate 5-epimerase
   Heparan sulfate, precursor 10 => Heparan sulfate, precursor 11  (Golgi apparatus)

40. Uronyl 2-sulfotransferase, Golgi
   Heparan sulfate, precursor 11 + 2 3'-Phosphoadenylyl sulfate => 2 H+ + Heparan sulfate, precursor 12 + 2 Adenosine 3',5'-bisphosphate  (Golgi apparatus)

41. Heparan sulfate 6-sulfotransferase, Golgi apparatus
   Heparan sulfate, precursor 12 + 3 3'-Phosphoadenylyl sulfate => 3 H+ + Heparan sulfate, precursor 13 + 3 Adenosine 3',5'-bisphosphate  (Golgi apparatus)

42. Heparin-glucosamine 3-O-sulfotransferase
   Heparan sulfate, precursor 13 + 3'-Phosphoadenylyl sulfate => H+ + Heparan sulfate, precursor 14 + Adenosine 3',5'-bisphosphate  (Golgi apparatus)

43. Heparin-glucosamine 3-O-sulfotransferase
   Heparan sulfate, precursor 14 + 3'-Phosphoadenylyl sulfate => H+ + Heparan sulfate, precursor 15 + Adenosine 3',5'-bisphosphate  (Golgi apparatus)

44. Heparin-glucosamine 3-O-sulfotransferase
   Heparan sulfate, precursor 15 + 3'-Phosphoadenylyl sulfate => H+ + Heparan sulfate proteoglycan + Adenosine 3',5'-bisphosphate  (Golgi apparatus)

45. UDP-xylose:protein xylosyltransferase, endoplasmic reticulum
   Ser-Gly/Ala-X-Gly(r) + UDP-D-xylose => H+ + UDP + Xyl-L-Ser (protein)  (endoplasmic reticulum)

Subsystem: Chondroitin / heparan sulfate biosynthesis